Cardiolipin Biosynthesis CL(i-12:0/a-13:0/i-17:0/a-13:0) (SMP0049643, PW050551)

Organism: Homo sapiens
Category: Disease

Description
Cardiolipin (CL) is an important component of the inner mitochondrial membrane where it constitutes about 20% of the total lipid composition. It is essential for the optimal function of numerous enzymes that are involved in mitochondrial energy metabolism. (Wikipedia) Cardiolipin biosynthesis occurs mainly in the mitochondria, but there also exists an alternative synthesis route for CDP-diacylglycerol that takes place in the endoplasmic reticulum. This second route may supplement this pathway. All membrane-localized enzymes are coloured dark green in the image. First, dihydroxyacetone phosphate (or glycerone phosphate) from glycolysis is used by the cytosolic enzyme glycerol-3-phosphate dehydrogenase [NAD(+)] to synthesize sn-glycerol 3-phosphate. Second, the mitochondrial outer membrane enzyme glycerol-3-phosphate acyltransferase esterifies an acyl-group to the sn-1 position of sn-glycerol 3-phosphate to form 1-acyl-sn-glycerol 3-phosphate (lysophosphatidic acid or LPA). Third, the enzyme 1-acyl-sn-glycerol-3-phosphate acyltransferase converts LPA into phosphatidic acid (PA or 1,2-diacyl-sn-glycerol 3-phosphate) by esterifying an acyl-group to the sn-2 position of the glycerol backbone. PA is then transferred to the inner mitochondrial membrane to continue cardiolipin synthesis. Fourth, magnesium-dependent phosphatidate cytidylyltransferase catalyzes the conversion of PA into CDP-diacylglycerol. Fifth, CDP-diacylglycerol--glycerol-3-phosphate 3-phosphatidyltransferase synthesizes phosphatidylglycerophosphate (PGP). Sixth, phosphatidylglycerophosphatase and protein-tyrosine phosphatase dephosphorylates PGP to form phosphatidylglycerol (PG). Last, cardiolipin synthase catalyzes the synthesis of cardiolipin by transferring a phosphatidyl group from a second CDP-diacylglycerol to PG. It requires a divalent metal cation cofactor. Newly synthesized cardiolipins undergo remodeling, a process carried out by the enzyme tafazzin. A mutated tafazzin gene disrupts this post-synthetic remodeling and causes Barth syndrome (BTHS), an X-linked human disease (PMID: 16973164). BTHS patients seem to lack acyl specificity and consequently, many potential cardiolipin species can exist (PMID: 16226238).

Reactions and transport
1. NADH + Dihydroxyacetone phosphate + Hydrogen Ion => NAD + Glycerol 3-phosphate; enzyme: Glycerol-3-phosphate dehydrogenase [NAD(+)], cytoplasmic (GPD1)
2. Isododecanoyl-CoA + Glycerol 3-phosphate => Coenzyme A + LPA(i-12:0/0:0); enzyme: Glycerol-3-phosphate acyltransferase 1, mitochondrial (GPAM)
3. LPA(i-12:0/0:0) + Anteisotridecanoyl-CoA => Coenzyme A + PA(i-12:0/a-13:0); enzyme: 1-acyl-sn-glycerol-3-phosphate acyltransferase epsilon (AGPAT5)
4. Cytidine triphosphate + PA(i-12:0/a-13:0) => CDP-DG(i-12:0/a-13:0) + Pyrophosphate; enzyme: Phosphatidate cytidylyltransferase 2 (CDS2); EC 2.7.7.41
5. CDP-DG(i-12:0/a-13:0) + Glycerol 3-phosphate => Cytidine monophosphate + PGP(i-12:0/a-13:0); enzyme: CDP-diacylglycerol--glycerol-3-phosphate 3-phosphatidyltransferase, mitochondrial (PGS1); EC 2.7.8.5
6. Water + PGP(i-12:0/a-13:0) => PG(i-12:0/a-13:0) + Phosphate; enzyme: Phosphatidylglycerophosphatase and protein-tyrosine phosphatase 1 (PTPMT1)
7. CDP-DG(i-17:0/a-13:0) + PG(i-12:0/a-13:0) => Cytidine monophosphate + CL(i-12:0/a-13:0/i-17:0/a-13:0); enzyme: Cardiolipin synthase (CRLS1)

Linked pathways
Glycolysis via Dihydroxyacetone phosphate

Proteins
Phosphatidate cytidylyltransferase 2 (CDS2, O95674); Cardiolipin synthase (CRLS1, Q9UJA2); CDP-diacylglycerol--glycerol-3-phosphate 3-phosphatidyltransferase, mitochondrial (PGS1, Q32NB8); Glycerol-3-phosphate acyltransferase 1, mitochondrial (GPAM, Q9HCL2); Glycerol-3-phosphate dehydrogenase [NAD(+)], cytoplasmic (GPD1, P21695); Phosphatidylglycerophosphatase and protein-tyrosine phosphatase 1 (PTPMT1, Q8WUK0); 1-acyl-sn-glycerol-3-phosphate acyltransferase epsilon (AGPAT5, Q9NUQ2)

Metabolites
Anteisotridecanoyl-CoA; CDP-DG(i-12:0/a-13:0); CDP-DG(i-17:0/a-13:0); CL(i-12:0/a-13:0/i-17:0/a-13:0); Coenzyme A; Cytidine monophosphate; Cytidine triphosphate; Dihydroxyacetone phosphate; Glycerol 3-phosphate; Hydrogen Ion; Isododecanoyl-CoA; LPA(i-12:0/0:0); NAD; NADH; PA(i-12:0/a-13:0); PG(i-12:0/a-13:0); PGP(i-12:0/a-13:0); Phosphate; Pyrophosphate; Water

References
PMID 16678169, PMID 21173190, PMID 22409430, PMID 18238778, PMID 16460752, PMID 24549054, PMID 7772607, PMID 14702039, PMID 17974005